One subsystem of Prevotella_SEED_model (itsamit/BovineGut), a genome-scale metabolic model of an organism or community that the file does not name: 3 reactions and 5 genes.
The model file names no subsystems; reactions are grouped by the subsystem or pathway that their identifiers have in BiGG, VMH, KEGG or MetaCyc, so a group may be only a fragment of its pathway.

reaction | equation | compartment | EC | gene rule | PMID
2 Hydroxy 6 oxonona 2 4 diene 1 9 dioate succinylhydrolase | H2O + 2-Hydroxy-6-oxonona-2,4-diene-1,9-dioate -> Succinate + H+ + Oxopent-4-enoate | cytosol_0 | 3.7.1.-, 3.7.1.14 | fig|6666666.670881.peg.1149 | -
2-hydroxy-6-ketononotrienedioate hydrolase | H2O + 2-Hydroxy-6-ketononatrienedioate -> H+ + Fumarate + Oxopent-4-enoate | cytosol_0 | 3.7.1.-, 3.7.1.14 | fig|6666666.670881.peg.1149 | -
L-Phenylalanine:2-oxoglutarate aminotransferase | 2-Oxoglutarate + L-Phenylalanine <-> L-Glutamate + Phenylpyruvate | cytosol_0 | 2.6.1.1, 2.6.1.5, 2.6.1.57 | fig|6666666.670881.peg.1239 or (fig|6666666.670881.peg.392 and fig|6666666.670881.peg.3043) or fig|6666666.670881.peg.84 | -

Genes: fig|6666666.670881.peg.1149, fig|6666666.670881.peg.1239, fig|6666666.670881.peg.392, fig|6666666.670881.peg.3043, fig|6666666.670881.peg.84

Subsystem: Phenylalanine metabolism